Alanine, aspartate and glutamate metabolism in Carnobacterium maltaromaticum
Subsystem of Carnobacterium_maltaromaticum_A40_bc84_testmultiplegenomes (TheMEMOLab/SalmonMicrobialGenomeAtlas_SMGA), a genome-scale metabolic model of Carnobacterium maltaromaticum. It holds 14 reactions and 28 genes.
The model file names no subsystems; reactions are grouped by the subsystem or pathway that their identifiers have in BiGG, VMH, KEGG or MetaCyc, so a group may be only a fragment of its pathway.

1. Carbon dioxide ammonia ligase ADP forming carbamate phosphorylating, EC 6.3.4.16, 6.3.4.16-
   2 ATP + H2O + CO2 + Ammonium → 2 ADP + Phosphate + 3 H+ + Carbamoyl phosphate  (cytosol)
   Genes: Carnobacterium_maltaromaticum_A40_bc84__testmultiplegenomes.RAST.CDS.3187 or Carnobacterium_maltaromaticum_A40_bc84__testmultiplegenomes.RAST.CDS.3186

2. L Alanine glyoxylate aminotransferase, EC 2.6.1.44
   L-Alanine + Glyoxylate ⇌ Pyruvate + Glycine  (cytosol)
   Genes: Carnobacterium_maltaromaticum_A40_bc84__testmultiplegenomes.RAST.CDS.1968

3. L Alanine NAD plus oxidoreductase deaminating, EC 1.4.1.1
   H2O + NAD+ + L-Alanine ⇌ H+ + Pyruvate + Ammonium + NADH  (cytosol)
   Genes: Carnobacterium_maltaromaticum_A40_bc84__testmultiplegenomes.RAST.CDS.659 or Carnobacterium_maltaromaticum_A40_bc84__testmultiplegenomes.RAST.CDS.1109

4. L Glutamate NADP plus oxidoreductase deaminating, EC 1.4.1.3, 1.4.1.4
   H2O + NADP+ + L-Glutamate ⇌ H+ + Ammonium + NADPH + 2-Oxoglutarate  (cytosol)
   Genes: Carnobacterium_maltaromaticum_A40_bc84__testmultiplegenomes.RAST.CDS.1559

5. L Aspartate 2 oxoglutarate aminotransferase, EC 2.6.1.1
   2-Oxoglutarate + L-Aspartate ⇌ L-Glutamate + Oxaloacetate  (cytosol)
   Genes: Carnobacterium_maltaromaticum_A40_bc84__testmultiplegenomes.RAST.CDS.1796 or Carnobacterium_maltaromaticum_A40_bc84__testmultiplegenomes.RAST.CDS.2270 or Carnobacterium_maltaromaticum_A40_bc84__testmultiplegenomes.RAST.CDS.364

6. L Glutamate ammonia ligase ADP forming, EC 6.3.1.2
   ATP + Ammonium + L-Glutamate → ADP + Phosphate + H+ + L-Glutamine  (cytosol)
   Genes: Carnobacterium_maltaromaticum_A40_bc84__testmultiplegenomes.RAST.CDS.2329

7. L Glutamine amidohydrolase, EC 3.5.1.2, 3.5.1.38, 6.3.5.4
   H2O + L-Glutamine → Ammonium + L-Glutamate  (cytosol)
   Genes: (Carnobacterium_maltaromaticum_A40_bc84__testmultiplegenomes.RAST.CDS.1958 or Carnobacterium_maltaromaticum_A40_bc84__testmultiplegenomes.RAST.CDS.1957) or Carnobacterium_maltaromaticum_A40_bc84__testmultiplegenomes.RAST.CDS.1959

8. L glutamate 1 carboxy lyase 4 aminobutanoate forming, EC 4.1.1.15
   H+ + L-Glutamate → CO2 + 4-Aminobutanoate  (cytosol)
   Genes: Carnobacterium_maltaromaticum_A40_bc84__testmultiplegenomes.RAST.CDS.4144 or Carnobacterium_maltaromaticum_A40_bc84__testmultiplegenomes.RAST.CDS.832 or Carnobacterium_maltaromaticum_A40_bc84__testmultiplegenomes.RAST.CDS.831 or Carnobacterium_maltaromaticum_A40_bc84__testmultiplegenomes.RAST.CDS.417

9. L glutamine D fructose 6 phosphate isomerase deaminating, EC 2.6.1.16
   L-Glutamine + D-Fructose 6-phosphate ⇌ L-Glutamate + D-Glucosamine 6-phosphate  (cytosol)
   Genes: Carnobacterium_maltaromaticum_A40_bc84__testmultiplegenomes.RAST.CDS.752 or Carnobacterium_maltaromaticum_A40_bc84__testmultiplegenomes.RAST.CDS.751 or Carnobacterium_maltaromaticum_A40_bc84__testmultiplegenomes.RAST.CDS.750 or Carnobacterium_maltaromaticum_A40_bc84__testmultiplegenomes.RAST.CDS.749

10. L aspartate L glutamine amido ligase AMP forming, EC 6.3.5.4
   ATP + H2O + L-Glutamine + L-Aspartate → 2 H+ + Diphosphate + AMP + L-Glutamate + L-Asparagine  (cytosol)
   Genes: Carnobacterium_maltaromaticum_A40_bc84__testmultiplegenomes.RAST.CDS.2636

11. L Asparagine amidohydrolase, EC 3.5.1.1, 3.5.1.38
   H2O + L-Asparagine → Ammonium + L-Aspartate  (cytosol)
   Genes: Carnobacterium_maltaromaticum_A40_bc84__testmultiplegenomes.RAST.CDS.597

12. L aspartate ammonia ligase AMP forming, EC 6.3.1.1, 6.3.5.4
   ATP + Ammonium + L-Aspartate → 2 H+ + Diphosphate + AMP + L-Asparagine  (cytosol)
   Genes: Carnobacterium_maltaromaticum_A40_bc84__testmultiplegenomes.RAST.CDS.3259

13. L Citrulline L aspartate ligase AMP forming, EC 6.3.4.5
   ATP + L-Aspartate + L-Citrulline → 2 H+ + Diphosphate + AMP + N(omega)-(L-Arginino)succinate  (cytosol)
   Genes: Carnobacterium_maltaromaticum_A40_bc84__testmultiplegenomes.RAST.CDS.2171

14. 2 Nomega L argininosuccinate arginine lyase fumarate forming, EC 4.3.2.1
   N(omega)-(L-Arginino)succinate ⇌ L-Arginine + Fumarate  (cytosol)
   Genes: Carnobacterium_maltaromaticum_A40_bc84__testmultiplegenomes.RAST.CDS.2168 or Carnobacterium_maltaromaticum_A40_bc84__testmultiplegenomes.RAST.CDS.2169 or Carnobacterium_maltaromaticum_A40_bc84__testmultiplegenomes.RAST.CDS.2170